Cardiolipin Biosynthesis CL(a-13:0/19:0/19:0/19:0) (SMP0327844)

Organism: Mus musculus
Category: Metabolite Pathway / Metabolic

Description:
Cardiolipin (CL) is an important component of the inner mitochondrial membrane where it constitutes about 20% of the total lipid composition. It is essential for the optimal function of numerous enzymes that are involved in mitochondrial energy metabolism (Wikipedia). Cardiolipin biosynthesis occurs mainly in the mitochondria, but there also exists an alternative synthesis route for CDP-diacylglycerol that takes place in the endoplasmic reticulum. This second route may supplement this pathway. All membrane-localized enzymes are coloured dark green in the image. First, dihydroxyacetone phosphate (or glycerone phosphate) from glycolysis is used by the cytosolic enzyme glycerol-3-phosphate dehydrogenase [NAD(+)] to synthesize sn-glycerol 3-phosphate. Second, the mitochondrial outer membrane enzyme glycerol-3-phosphate acyltransferase esterifies an acyl-group to the sn-1 position of sn-glycerol 3-phosphate to form 1-acyl-sn-glycerol 3-phosphate (lysophosphatidic acid or LPA). Third, the enzyme 1-acyl-sn-glycerol-3-phosphate acyltransferase converts LPA into phosphatidic acid (PA or 1,2-diacyl-sn-glycerol 3-phosphate) by esterifying an acyl-group to the sn-2 position of the glycerol backbone. PA is then transferred to the inner mitochondrial membrane to continue cardiolipin synthesis. Fourth, magnesium-dependent phosphatidate cytidylyltransferase catalyzes the conversion of PA into CDP-diacylglycerol. Fifth, CDP-diacylglycerol--glycerol-3-phosphate 3-phosphatidyltransferase synthesizes phosphatidylglycerophosphate (PGP). Sixth, phosphatidylglycerophosphatase and protein-tyrosine phosphatase dephosphorylates PGP to form phosphatidylglycerol (PG). Last, cardiolipin synthase catalyzes the synthesis of cardiolipin by transferring a phosphatidyl group from a second CDP-diacylglycerol to PG. It requires a divalent metal cation cofactor.

References:
PMID 3027100, PMID 3755721, PMID 3015943, PMID 1721057, PMID 16682971, PMID 16141072